Vitamin B2 metabolism in Streptococcus gordonii str. Challis substr. CH1
Subsystem of AGORA 1.03 Streptococcus gordonii str. Challis substr. CH1, a genome-scale metabolic model of Streptococcus gordonii str. Challis substr. CH1. It holds 6 reactions and 7 genes.

reaction | equation | compartment | EC | gene rule | PMID
Ferroxidase | 4 Fe2+ + 4 proton + O2 → 4 Fe3+ + 2 Water | cytosol | 1.16.3.1 | g.1638.peg.1113 | -
flavin reductase (NAD) | proton + Nicotinamide adenine dinucleotide - reduced + Riboflavin → Nicotinamide adenine dinucleotide + Reduced riboflavin | cytosol | 1.5.1.36, 1.5.1.41 | g.1638.peg.1960 | -
GTP diphosphokinase | ATP + GTP → AMP + Guanosine 3-diphosphate 5-triphosphate + proton | cytosol | 2.7.6.5 | g.1638.peg.727 or (g.1638.peg.596 or g.1638.peg.1883) | -
5-Nucleotidase (dTMP) | Water + NMN → hydrogenphosphate + N-Ribosylnicotinamide | cytosol | 3.1.3.35, 3.1.3.5, 3.1.3.89 | g.1638.peg.627 | -
Riboflavin Kinase | ATP + Riboflavin → ADP + FMN + proton | cytosol | 2.7.1.26 | 467705.8.peg.1013 | -
FMN Adenylyltransferase | ATP + FMN + proton → Flavin adenine dinucleotide oxidized + Diphosphate | cytosol | 2.7.7.2 | 467705.8.peg.1013 | -